Cysteine Metabolism in an organism or community that the file does not name
Subsystem of iM1515_updated (IdunBurgos/SteadierCom-Case-Studies), a genome-scale metabolic model of an organism or community that the file does not name. It holds 14 reactions and 26 genes.
The model file names no subsystems; reactions are grouped by the subsystem or pathway that their identifiers have in BiGG, VMH, KEGG or MetaCyc, so a group may be only a fragment of its pathway.

1. Sulfate adenyltransferase (SADT2), EC 2.7.7.4
   ATP + GTP + H2O + Sulfate -> Adenosine 5'-phosphosulfate + GDP + Phosphate + Diphosphate  (cytosol)
   Genes: cysD and cysN
   MetaNetX MNXR104241

2. Adenylyl-sulfate kinase (ADSK), EC 2.7.1.25
   Adenosine 5'-phosphosulfate + ATP -> ADP + H+ + 3'-Phosphoadenylyl sulfate  (cytosol)
   Genes: cysC
   Rhea 24155, 24152; KEGG R00509; MetaNetX MNXR95159

3. Phosphoadenylyl-sulfate reductase (thioredoxin) (PAPSR), EC 1.8.4.8
   3'-Phosphoadenylyl sulfate + Reduced thioredoxin -> 2 H+ + Adenosine 3',5'-bisphosphate + Sulfite + Oxidized thioredoxin  (cytosol)
   Genes: (trxC and cysH) or (trxA and cysH)
   KEGG R02021; MetaNetX MNXR102376

4. 3',5'-bisphosphate nucleotidase (BPNT), EC 3.1.3.7, 3.1.3.97
   H2O + Adenosine 3',5'-bisphosphate -> AMP + Phosphate  (cytosol)
   Genes: cysQ
   Rhea 10041, 10040; KEGG R00188; MetaNetX MNXR96321

5. Sulfite reductase (NADPH2) (SULR), EC 1.8.1.2
   5 H+ + 3 NADPH + Sulfite -> 3 H2O + Hydrogen sulfide + 3 NADP+  (cytosol)
   Genes: cysJ and cysI
   Rhea 13802, 13803; KEGG R00858; MetaNetX MNXR104650

6. Cysteine synthase (CYSS), EC 2.5.1.47, 2.5.1.65
   O-Acetyl-L-serine + Hydrogen sulfide -> Acetate + L-Cysteine + H+  (cytosol)
   Genes: cysK
   Rhea 14829, 14831; KEGG R00897; MetaNetX MNXR97007

7. Cysteine Desulfhydrase (CYSDS), EC 4.4.1.28, 4.4.1.8, 4.4.1.1
   L-Cysteine + H2O -> Hydrogen sulfide + Ammonium + Pyruvate  (cytosol)
   Genes: metC or tnaA
   Rhea 24932, 24931; KEGG R00782; MetaNetX MNXR96994

8. Cysteine transaminase (CYSTA), EC 2.6.1.3, 2.6.1.1
   2-Oxoglutarate + L-Cysteine -> L-Glutamate + Mercaptopyruvate  (cytosol)
   Genes: aspC
   Rhea 17444, 17442; KEGG R00896, R00895; MetaNetX MNXR96990

9. 3-mercaptopyruvate sulfurtransferase (MCPST), EC 2.8.1.2
   Hydrogen cyanide + Mercaptopyruvate -> H+ + Pyruvate + Thiocyanate  (cytosol)
   Genes: sseA
   Rhea 21741, 21740; KEGG R03106; MetaNetX MNXR138585

10. Phosphoadenylyl-sulfate reductase (glutaredoxin) (PAPSR2), EC 1.8.4.8
   Glutaredoxin (reduced) + 3'-Phosphoadenylyl sulfate -> Glutaredoxin (oxidized) + 2 H+ + Adenosine 3',5'-bisphosphate + Sulfite  (cytosol)
   Genes: (grxC and cysH) or (grxA and cysH) or (grxB and cysH) or (grxD and cysH)
   MetaNetX MNXR102377

11. Serine O-acetyltransferase (SERAT), EC 2.3.1.30
   Acetyl-CoA + L-Serine <-> O-Acetyl-L-serine + CoA  (cytosol)
   Genes: cysE
   Rhea 24560, 24563; KEGG R00586; MetaNetX MNXR104275

12. Alanyl aminopeptidase (cys-gly) (AMPTASECG), EC 3.4.11.2, 3.4.13.18, 3.4.11.23, 3.4.11.1, 3.4.13.-
   Cys Gly + H2O -> L-Cysteine + Glycine  (cytosol)
   Genes: pepN or pepA or pepB or pepD
   Rhea 28786, 28785; KEGG R00899; MetaNetX MNXR95828

13. L-cysteine sulfinic acid desulfurase (CYSSADS), EC 4.1.1.12, 4.4.1.1
   3-Sulfino-L-alanine + 2 H+ -> L-Alanine + Sulfur dioxide  (cytosol)
   Genes: csdA or sufS
   KEGG R00863; MetaNetX MNXR97008

14. D-cysteine desulfhydrase (CYSDDS), EC 4.4.1.15
   D-Cysteine + H2O -> Hydrogen sulfide + Ammonium + Pyruvate  (cytosol)
   Genes: dcyD
   Rhea 11269, 11270; KEGG R01874; MetaNetX MNXR96992